AGORA2 Clostridium perfringens CPE str F4969: Caffeine metabolism
Organism: Clostridium perfringens CPE str F4969
5 reactions and 3 genes.

reaction | equation | compartment | EC | gene rule | PMID
1,7-dimethylxanthine:oxygen oxidoreductase | H2O + O2 + Paraxanthine => 1,7-Dimethyluric acid + Hydrogen peroxide | cytosol | - | WP_004457337.1 | -
1-methylxanthine:oxygen oxidoreductase | 1-Methylxanthine + H2O + O2 => 1-Methyluric acid + Hydrogen peroxide | cytosol | - | WP_004457337.1 | -
3,7-dimethylxanthine:oxygen oxidoreductase | 3,7-Dimethylxanthine + H2O + O2 => 3,7-Dimethyluric acid + Hydrogen peroxide | cytosol | - | WP_004457337.1 | -
Caffeate carboxy-lyase | trans-caffeate + H+ <=> 3,4-Dihydroxystyrene + CO2 | cytosol | - | WP_003471213.1 or WP_004458407.1 | -
7-methylxanthine:oxygen oxidoreductase | 7-Methylxanthine + H2O + O2 => 7-Methyluric acid + Hydrogen peroxide | cytosol | - | WP_004457337.1 | -

Genes: WP_004457337.1, WP_003471213.1, WP_004458407.1